Glutathione metabolism in Streptococcus intermedius JTH08
Subsystem of AGORA 1.03 Streptococcus intermedius JTH08, a genome-scale metabolic model of Streptococcus intermedius JTH08. It holds 4 reactions and 4 genes.

reaction | equation | compartment | EC | gene rule | PMID
AMPTASECG: Alanyl Aminopeptidase (Cys-Gly) | L-cysteinylglycine + Water → L-cysteine + Glycine | cytosol | 3.4.11.1, 3.4.11.2, 3.4.11.23 | g.27005.CDS.152 or g.27005.CDS.658 | -
GLUCYS: Gamma-Glutamylcysteine Synthetase | ATP + L-cysteine + L-glutamate(1-) → ADP + gamma-L-Glutamyl-L-cysteine + proton + hydrogenphosphate | cytosol | 6.3.2.2 | g.27005.CDS.775 | -
GTHS: Glutathione Synthetase | ATP + gamma-L-Glutamyl-L-cysteine + Glycine → ADP + Reduced glutathione + proton + hydrogenphosphate | cytosol | 6.3.2.3 | g.27005.CDS.775 | -
GTHRD: glutathione disulfide reductase | 2 Reduced glutathione + Nicotinamide adenine dinucleotide phosphate ⇌ Oxidized glutathione + proton + Nicotinamide adenine dinucleotide phosphate - reduced | cytosol | - | g.27005.CDS.1668 | -

Genes: g.27005.CDS.152, g.27005.CDS.658, g.27005.CDS.775, g.27005.CDS.1668